One subsystem of Fischerella-sp-NIES-3754 (paromita98/RECONSTRUCTION-OF-GENOME-SCALE-METABOLIC-MODEL), a genome-scale metabolic model of an organism or community that the file does not name: 10 reactions and 1 gene.

1. 10-Formyltetrahydrofolate:L-glutamate ligase (ADP-forming), EC 6.3.2.12
   ATP + L-Glutamate + 10-Formyltetrahydrofolate → Phosphate + H+ + ADP + 10-Formyl-THF-L-glutamate  (cytosol)
   Genes: NZ_AP017305_1_3731078_3732403

2. 2-amino-4-hydroxy-6-hydroxymethyl-7,8-dihydropteridine:4-aminobenzoate 2-amino-4-hydroxydihydropteridine-6-methenyltransferase, EC 2.5.1.15
   ABEE + 6-hydroxymethyl dihydropterin → H2O + Dihydropteroate  (cytosol)

3. 7,8-dihydropteroate:L-glutamate ligase (ADP-forming), EC 6.3.2.12
   ATP + L-Glutamate + Dihydropteroate → Phosphate + H+ + ADP + Dihydrofolate  (cytosol)
   Genes: NZ_AP017305_1_3731078_3732403

4. 5,6,7,8-Tetrahydrofolate:NAD+ oxidoreductase, EC 1.5.1.3, 1.5.1.4
   NAD + Tetrahydrofolate ⇌ H+ + NADH + Dihydrofolate  (cytosol)

5. 5,6,7,8-Tetrahydrofolate:NADP+ oxidoreductase, EC 1.5.1.3, 1.5.1.4
   NADP + Tetrahydrofolate ⇌ H+ + NADPH + Dihydrofolate  (cytosol)

6. Dihydrofolate:NAD+ oxidoreductase, EC 1.5.1.3, 1.5.1.4
   NAD + Dihydrofolate ⇌ H+ + NADH + Folate  (cytosol)

7. Dihydrofolate:NADP+ oxidoreductase, EC 1.5.1.3, 1.5.1.4
   H+ + NADPH + Folate → NADP + Dihydrofolate  (cytosol)

8. 5,6,7,8-tetrahydrofolate:NADP+ oxidoreductase, EC 1.5.1.3, 1.5.1.4
   2 H+ + 2 NADPH + Folate → 2 NADP + Tetrahydrofolate  (cytosol)

9. 5,6,7,8-Tetrahydrofolate:NAD+ oxidoreductase, EC 1.5.1.3, 1.5.1.4
   2 H+ + 2 NADH + Folate → 2 NAD + Tetrahydrofolate  (cytosol)

10. 2-amino-4-hydroxy-6-hydroxymethyl-7,8-dihydropteridine-diphosphate:4-aminobenzoate 2-amino-4-hydroxydihydropteridine-6-methenyltransferase, EC 2.5.1.15
   ABEE + 2-Amino-4-hydroxy-6-hydroxymethyl-7-8-dihydropteridinediphosphate → PPi + H+ + Dihydropteroate  (cytosol)

Subsystem: tetrahydrofolate biosynthesis